A KEGG organism pathway
Organism: Thermocaproicibacter melissae (Prokaryotes > Bacteria > Clostridia > Thermocaproicibacter)
Derived from the reference map by orthology, which does not show that the pathway is active here.

Reaction sequence 1 (genes listed for only part of it)
(1) IMP => Xanthosine 5'-phosphate. IMP + NAD+ + H2O <=> Xanthosine 5'-phosphate + NADH + H+ (R01130, EC 1.1.1.205). Catalysed by IMP dehydrogenase: guaB (NOG13_01755).
(2) Xanthosine 5'-phosphate => GMP. ATP + Xanthosine 5'-phosphate + Ammonia <=> AMP + Diphosphate + GMP (R01230, EC 6.3.5.2). Catalysed by GMP synthase (glutamine-hydrolysing): guaA (NOG13_03400). Alternatively: ATP + Xanthosine 5'-phosphate + L-Glutamine + H2O <=> AMP + Diphosphate + GMP + L-Glutamate (R01231, EC 6.3.5.2). Catalysed by GMP synthase (glutamine-hydrolysing): guaA.
(3) GMP <=> GDP. ATP + GMP <=> ADP + GDP (R00332, EC 2.7.4.8). Catalysed by guanylate kinase: gmk (NOG13_05005).
(4) GDP <=> GTP. Reaction R00330. No gene is listed for this step.

Reaction sequence 2 (genes listed for only part of it)
(1) IMP => N6-(1,2-Dicarboxyethyl)-AMP. GTP + IMP + L-Aspartate <=> GDP + Orthophosphate + N6-(1,2-Dicarboxyethyl)-AMP (R01135, EC 6.3.4.4). Catalysed by adenylosuccinate synthase: NOG13_03390.
(2) N6-(1,2-Dicarboxyethyl)-AMP => AMP. N6-(1,2-Dicarboxyethyl)-AMP <=> Fumarate + AMP (R01083, EC 4.3.2.2). Catalysed by adenylosuccinate lyase: purB (NOG13_03385).
(3) AMP <=> ADP. ATP + AMP <=> 2 ADP (R00127, EC 2.7.4.3). Catalysed by adenylate kinase: NOG13_00450.
(4) ADP <=> ATP. Reaction R00331. No gene is listed for this step.

Reaction sequence 3 (genes listed for only part of it)
(1) UMP <=> UDP. ATP + UMP <=> ADP + UDP (R00158, EC 2.7.4.22). Catalysed by uridylate kinase: pyrH (NOG13_03920).
(2) UDP <=> UTP. Reaction R00156. No gene is listed for this step.
(3) UTP => CTP. ATP + UTP + Ammonia <=> ADP + Orthophosphate + CTP (R00571, EC 6.3.4.2). Catalysed by CTP synthase: NOG13_04225. Alternatively: ATP + UTP + L-Glutamine + H2O <=> ADP + Orthophosphate + CTP + L-Glutamate (R00573, EC 6.3.4.2). Catalysed by CTP synthase: NOG13_04225.
(4) CTP <=> CDP. Reaction R00570. No gene is listed for this step.

Reaction sequence 4 (genes listed for only part of it)
(1) UDP <=> dUDP. Reaction R02018. No gene is listed for this step.
(2) dUDP <=> dUTP. Reaction R02331. No gene is listed for this step.
(3) dUTP => dUMP. dUTP + H2O <=> dUMP + Diphosphate (R02100, EC 3.6.1.23). Catalysed by dUTP diphosphatase: dut (NOG13_00170).
(4) dUMP => dTMP. 5,10-Methylenetetrahydrofolate + dUMP + NADPH + H+ <=> Tetrahydrofolate + dTMP + NADP+ (R06613, EC 2.1.1.148). Catalysed by thymidylate synthase (FAD): thyX (NOG13_04295).
(5) dTMP => dTDP. ATP + dTMP <=> ADP + dTDP (R02094, EC 2.7.4.9). Catalysed by dTMP kinase: NOG13_04290.
(6) dTDP <=> dTTP. Reaction R02093. No gene is listed for this step.

Further reactions
  Adenosine => Inosine. Adenosine + H2O <=> Inosine + Ammonia (R01560, EC 3.5.4.4). Catalysed by purine-nucleoside/S-methyl-5'-thioadenosine phosphorylase / adenosine deaminase: pgeF (NOG13_06065).
  Inosine <=> Hypoxanthine. Inosine + Orthophosphate <=> Hypoxanthine + alpha-D-Ribose 1-phosphate (R01863, EC 2.4.2.1). Catalysed by purine-nucleoside phosphorylase: deoD (NOG13_00025); purine-nucleoside/S-methyl-5'-thioadenosine phosphorylase / adenosine deaminase: pgeF.
  Guanosine <=> Guanine. Guanosine + Orthophosphate <=> Guanine + alpha-D-Ribose 1-phosphate (R02147, EC 2.4.2.1). Catalysed by purine-nucleoside phosphorylase: deoD; purine-nucleoside/S-methyl-5'-thioadenosine phosphorylase / adenosine deaminase: pgeF.
  Adenine => Hypoxanthine. Adenine + H2O <=> Hypoxanthine + Ammonia (R01244, EC 3.5.4.2). Catalysed by adenine deaminase: ade (NOG13_05095).
  Hypoxanthine => IMP. IMP + Diphosphate <=> Hypoxanthine + 5-Phospho-alpha-D-ribose 1-diphosphate (R01132, EC 2.4.2.8). Catalysed by hypoxanthine phosphoribosyltransferase: hpt (NOG13_04095).
  dGTP => Deoxyguanosine. dGTP + H2O <=> Deoxyguanosine + Triphosphate (R01856, EC 3.1.5.1). Catalysed by dGTPase: NOG13_05330.
  dGMP => Deoxyguanosine. dGMP + H2O <=> Deoxyguanosine + Orthophosphate (R01968, EC 3.1.3.89). Catalysed by 5'-deoxynucleotidase: yfbR (NOG13_06435).
  Deoxyguanosine <=> Guanine. Deoxyguanosine + Orthophosphate <=> Guanine + 2-Deoxy-D-ribose 1-phosphate (R01969, EC 2.4.2.1). Catalysed by purine-nucleoside phosphorylase: deoD.
  Guanine => GMP. GMP + Diphosphate <=> Guanine + 5-Phospho-alpha-D-ribose 1-diphosphate (R01229, EC 2.4.2.8). Catalysed by hypoxanthine phosphoribosyltransferase: hpt.
  dGMP <=> dGDP. ATP + dGMP <=> ADP + dGDP (R02090, EC 2.7.4.8). Catalysed by guanylate kinase: gmk.
  Uracil => UMP. UMP + Diphosphate <=> Uracil + 5-Phospho-alpha-D-ribose 1-diphosphate (R00966, EC 2.4.2.9). Catalysed by uracil phosphoribosyltransferase: upp (NOG13_03505).
  Uridine <=> Uracil. Uridine + Orthophosphate <=> Uracil + alpha-D-Ribose 1-phosphate (R01876, EC 2.4.2.2). Catalysed by pyrimidine-nucleoside phosphorylase: NOG13_06310.
  CMP <=> CDP. ATP + CMP <=> ADP + CDP (R00512, EC 2.7.4.25). Catalysed by CMP/dCMP kinase: cmk (NOG13_05655).
  Cytidine => Uridine. Cytidine + H2O <=> Uridine + Ammonia (R01878, EC 3.5.4.5). Catalysed by cytidine deaminase: cdd (NOG13_06315).
  Cytidine <=> Cytosine. Cytidine + Orthophosphate <=> Cytosine + alpha-D-Ribose 1-phosphate (R02296, EC 2.4.2.2). Catalysed by pyrimidine-nucleoside phosphorylase: NOG13_06310.
  dCMP => dUMP. dCMP + H2O <=> dUMP + Ammonia (R01663, EC 3.5.4.12). Catalysed by dCMP deaminase: NOG13_06215.
  dUMP => dUDP. ATP + dUMP <=> ADP + dUDP (R02098, EC 2.7.4.9). Catalysed by dTMP kinase: NOG13_04290.
  dUMP => Deoxyuridine. dUMP + H2O <=> Deoxyuridine + Orthophosphate (R02102, EC 3.1.3.89). Catalysed by 5'-deoxynucleotidase: yfbR.
  dCMP => Deoxycytidine. dCMP + H2O <=> Deoxycytidine + Orthophosphate (R01664, EC 3.1.3.89). Catalysed by 5'-deoxynucleotidase: yfbR.
  dCMP <=> dCDP. ATP + dCMP <=> ADP + dCDP (R01665, EC 2.7.4.25). Catalysed by CMP/dCMP kinase: cmk.
  Deoxycytidine => Deoxyuridine. Deoxycytidine + H2O <=> Deoxyuridine + Ammonia (R02485, EC 3.5.4.5). Catalysed by cytidine deaminase: cdd.
  dTMP => Thymidine. dTMP + H2O <=> Thymidine + Orthophosphate (R01569, EC 3.1.3.89). Catalysed by 5'-deoxynucleotidase: yfbR.
  Thymidine <=> Thymine. Thymidine + Orthophosphate <=> Thymine + 2-Deoxy-D-ribose 1-phosphate (R01570, EC 2.4.2.2). Catalysed by pyrimidine-nucleoside phosphorylase: NOG13_06310.
  dTTP => dTMP. dTTP + H2O <=> dTMP + Diphosphate (R11323, EC 3.6.1.9, 3.6.1.-). Catalysed by nucleoside triphosphate diphosphatase: mazG (NOG13_05595); nucleoside triphosphate pyrophosphatase: NOG13_00180.
  Adenosine <=> Adenine. Adenosine + Orthophosphate <=> Adenine + alpha-D-Ribose 1-phosphate (R01561, EC 2.4.2.1). Catalysed by purine-nucleoside phosphorylase: deoD; purine-nucleoside/S-methyl-5'-thioadenosine phosphorylase / adenosine deaminase: pgeF.
  Xanthine => Xanthosine 5'-phosphate. Xanthosine 5'-phosphate + Diphosphate <=> Xanthine + 5-Phospho-alpha-D-ribose 1-diphosphate (R02142, EC 2.4.2.8). Catalysed by hypoxanthine phosphoribosyltransferase: hpt.
  Xanthosine <=> Xanthine. Xanthosine + Orthophosphate <=> Xanthine + alpha-D-Ribose 1-phosphate (R02297, EC 2.4.2.1). Catalysed by purine-nucleoside phosphorylase: deoD.
  ATP => AMP. ATP + H2O <=> AMP + Diphosphate (R00087, EC 3.6.1.9). Catalysed by nucleoside triphosphate diphosphatase: mazG.
  ATP => dATP. ATP + Formate <=> dATP + CO2 + H2O (R11634, EC 1.1.98.6). Catalysed by ribonucleoside-triphosphate reductase (formate): NOG13_01250, NOG13_02105.
  GTP => GMP. GTP + H2O <=> GMP + Diphosphate (R00426, EC 3.6.1.9). Catalysed by nucleoside triphosphate diphosphatase: mazG.
  GTP => dGTP. GTP + Formate <=> dGTP + CO2 + H2O (R11633, EC 1.1.98.6). Catalysed by ribonucleoside-triphosphate reductase (formate): NOG13_01250, NOG13_02105.
  UTP => UMP. UTP + H2O <=> UMP + Diphosphate (R00662, EC 3.6.1.9, 3.6.1.-). Catalysed by nucleoside triphosphate diphosphatase: mazG; nucleoside triphosphate pyrophosphatase: NOG13_00180.
  UTP => dUTP. UTP + Formate <=> dUTP + CO2 + H2O (R11635, EC 1.1.98.6). Catalysed by ribonucleoside-triphosphate reductase (formate): NOG13_01250, NOG13_02105.
  CTP => CMP. CTP + H2O <=> CMP + Diphosphate (R00515, EC 3.6.1.9, 3.6.1.-). Catalysed by nucleoside triphosphate diphosphatase: mazG; nucleoside triphosphate pyrophosphatase: NOG13_00180.
  CTP => dCTP. CTP + Formate <=> dCTP + CO2 + H2O (R11636, EC 1.1.98.6). Catalysed by ribonucleoside-triphosphate reductase (formate): NOG13_01250, NOG13_02105.
  XTP => Xanthosine 5'-phosphate. XTP + H2O <=> Xanthosine 5'-phosphate + Diphosphate (R02720, EC 3.6.1.66). Catalysed by XTP/dITP diphosphohydrolase: NOG13_03985.
  dITP => 2'-Deoxyinosine 5'-phosphate. dITP + H2O <=> 2'-Deoxyinosine 5'-phosphate + Diphosphate (R03531, EC 3.6.1.66). Catalysed by XTP/dITP diphosphohydrolase: NOG13_03985.
  2'-Deoxyinosine 5'-phosphate => Deoxyinosine. 2'-Deoxyinosine 5'-phosphate + H2O <=> Deoxyinosine + Orthophosphate (R12958, EC 3.1.3.89). Catalysed by 5'-deoxynucleotidase: yfbR.
  Deoxyinosine <=> Hypoxanthine. Deoxyinosine + Orthophosphate <=> Hypoxanthine + 2-Deoxy-D-ribose 1-phosphate (R02748, EC 2.4.2.1). Catalysed by purine-nucleoside phosphorylase: deoD.
  dAMP <=> dADP. ATP + dAMP <=> ADP + dADP (R01547, EC 2.7.4.3). Catalysed by adenylate kinase: NOG13_00450.
  dAMP => Deoxyadenosine. dAMP + H2O <=> Deoxyadenosine + Orthophosphate (R02088, EC 3.1.3.89). Catalysed by 5'-deoxynucleotidase: yfbR.
  Deoxyadenosine <=> Adenine. Deoxyadenosine + Orthophosphate <=> Adenine + 2-Deoxy-D-ribose 1-phosphate (R02557, EC 2.4.2.1). Catalysed by purine-nucleoside phosphorylase: deoD.

This pathway is Nucleotide metabolism - Thermocaproicibacter melissae.
KEGG pathway tmel01232
Class: Pathway map
